One subsystem of 1196171.3 (emmamglass/PATHGENN), a genome-scale metabolic model of Listeria monocytogenes serotype 4b str. 02-1103: 12 reactions and 18 genes.
The model file names no subsystems; reactions are grouped by the subsystem or pathway that their identifiers have in BiGG, VMH, KEGG or MetaCyc, so a group may be only a fragment of its pathway.
The model names genes by KEGG entries, such as lmf:LMOf2365_1610. These are probably homologs, not this organism's own genes.

1. N-Succinyl-L-2,6-Diaminoheptanedioate:2-Oxoglutarate Amino-Transferase, EC 2.6.1.17
   N-Succinyl-L-2,6-diaminopimelate + 2-Oxoglutarate ⇌ N-Succinyl-L-2-amino-6-oxopimelate + L-Glutamate  (cytosol)
   Genes: lmf:LMOf2365_1610

2. 2-Aminoadipic Aminotransferase, EC 2.6.1.39
   L-2-Aminoadipate + 2-Oxoglutarate ⇌ 2-Oxoadipate + L-Glutamate  (cytosol)
   Genes: clb:Clo1100_2190 or lmoe:BN418_2525

3. Acetyl-L,L-diaminopimelate aminotransferase, EC 2.6.1.-
   2-Oxoglutarate + N-acetyl-LL-2,6-diaminopimelate ⇌ L-Glutamate + L-2-Acetamido-6-oxopimelate  (cytosol)
   Genes: lmf:LMOf2365_1027

4. Acetyl-CoA:L-2,3,4,5-tetrahydrodipicolinate N2-acetyltransferase, EC 2.3.1.89
   tetrahydrodipicolinate + H2O + Acetyl-CoA ⇌ L-2-Acetamido-6-oxopimelate + CoA  (cytosol)
   Genes: lmf:LMOf2365_1032

5. N-Succinyl-LL-2,6-diaminoheptanedioate amidohydrolase, EC 3.5.1.18
   N-Succinyl-L-2,6-diaminopimelate + H2O ⇌ Succinate + LL-2,6-Diaminopimelate  (cytosol)
   Genes: lacy:A4V08_35160 or lmog:BN389_02870 or lmf:LMOf2365_1642

6. DAPE, EC 5.1.1.7
   LL-2,6-Diaminopimelate ⇌ meso-2,6-Diaminopimelate  (cytosol)
   Genes: lmw:LMOSLCC2755_2071

7. Udp-N-Acetylmuramoyl-L-Alanyl-D-Glutamate:(L)-Meso-2,6-Diaminoheptanedioate Gamma-Ligase (Adp-Forming), EC 6.3.2.13
   meso-2,6-Diaminopimelate + UDP-N-acetylmuramoyl-L-alanyl-D-glutamate + ATP → UDP-N-acetylmuramoyl-L-alanyl-D-gamma-glutamyl-meso-2-6-diaminopimelate + ADP + Phosphate + H+  (cytosol)
   Genes: lmf:LMOf2365_2070

8. UDP-N-acetylmuramoyl-L-alanyl-D-glutamyl-meso-2,6-diaminopimeloyl-D-alanyl-D-alanine synthetase, EC 6.3.2.10, 6.3.2.15
   Ala-Ala + ATP + UDP-N-acetylmuramoyl-L-alanyl-D-gamma-glutamyl-meso-2-6-diaminopimelate ⇌ UDP-N-acetylmuramoyl-L-alanyl-D-glutamyl-6-carboxy-L-lysyl-D-alanyl- D-alanine + ADP + Phosphate + H+  (cytosol)
   Genes: lmog:BN389_08840 or halk:CUU95_12670 or dsf:UWK_01734 or kim:G3T16_04170 or hmo:HM1_1592

9. DAP-decarboxylase, EC 4.1.1.20
   H+ + meso-2,6-Diaminopimelate → L-Lysine + CO2  (cytosol)
   Genes: lmf:LMOf2365_1982

10. N6-Acetyl-LL-2,6-diaminoheptanedioate amidohydrolase, EC 3.5.1.47
   N-acetyl-LL-2,6-diaminopimelate + H2O ⇌ LL-2,6-Diaminopimelate + Acetate  (cytosol)
   Genes: lmf:LMOf2365_1033

11. (S)-2,3,4,5-tetrahydropyridine-2,6-dicarboxylate:NAD(P)+ oxidoreductase, EC 1.3.1.26
   NAD + tetrahydrodipicolinate ⇌ Dihydrodipicolinate + NADH + H+  (cytosol)
   Genes: lmf:LMOf2365_1936

12. (S)-2,3,4,5-tetrahydropyridine-2,6-dicarboxylate:NAD(P)+ oxidoreductase, EC 1.3.1.26
   NADP + tetrahydrodipicolinate ⇌ NADPH + H+ + Dihydrodipicolinate  (cytosol)
   Genes: lmf:LMOf2365_1936

Subsystem: Lysine biosynthesis